Result_H_sapiens_RECON1 (ankueken/SCC): Tyrosine metabolism
Organism: Homo sapiens
51 reactions and 38 genes.

reaction | equation | compartment | EC | gene rule | PMID
Hydrogen peroxide synthesis (NADPH dependent) | O2 + H+ + Nicotinamide adenine dinucleotide phosphate - reduced -> Hydrogen peroxide + Nicotinamide adenine dinucleotide phosphate | cytosol | 1.6.3.1 | DUOX1 or DUOX2 or DUOX1 | -
3,4-Dihydroxyphenylethyleneglycol NAD+ oxidoreductase | H+ + Nicotinamide adenine dinucleotide - reduced + 3,4-Dihydroxymandelaldehyde -> Nicotinamide adenine dinucleotide + 3,4-Dihydroxyphenylethyleneglycol | cytosol | 1.1.1.1 | ADH4 or (ADH1B and ADH1A) or ADH5 or ADHFE1 or ADH6 or ADH7 or (ADH1B and ADH1C) or (ADH1C and ADH1A) | -
3,4-Dihydroxyphenylethyleneglycol NAD+ oxidoreductase | Nicotinamide adenine dinucleotide + 3,4-Dihydroxyphenylethyleneglycol -> H+ + Nicotinamide adenine dinucleotide - reduced + 3,4-Dihydroxymandelaldehyde | cytosol | 1.1.1.1 | ADH4 or (ADH1B and ADH1A) or ADH5 or ADHFE1 or ADH6 or ADH7 or (ADH1B and ADH1C) or (ADH1C and ADH1A) | -
3,4-Dihydroxymandelaldehyde:NAD+ oxidoreductase | H2O + Nicotinamide adenine dinucleotide + 3,4-Dihydroxymandelaldehyde -> 2 H+ + Nicotinamide adenine dinucleotide - reduced + 34dhoxmand c | cytosol | 1.2.1.5 | ALDH3B1 or ALDH3A1 or ALDH1A3 | -
34DHXMANDACOX LPAREN NADP RPAREN | 2 H+ + Nicotinamide adenine dinucleotide phosphate - reduced + 34dhoxmand c -> H2O + Nicotinamide adenine dinucleotide phosphate + 3,4-Dihydroxymandelaldehyde | cytosol | 1.2.1.5 | ALDH3B1 or ALDH3B2 | -
34DHXMANDACOX LPAREN NADP RPAREN | H2O + Nicotinamide adenine dinucleotide phosphate + 3,4-Dihydroxymandelaldehyde -> 2 H+ + Nicotinamide adenine dinucleotide phosphate - reduced + 34dhoxmand c | cytosol | 1.2.1.5 | ALDH3B1 or ALDH3B2 | -
Aldehyde dehydrogenase  3 4 dihydroxyphenylacetaldehyde  NAD | H2O + Nicotinamide adenine dinucleotide + 3,4-Dihydroxyphenylacetaldehyde -> 2 H+ + Nicotinamide adenine dinucleotide - reduced + 3-4-Dihydroxyphenylacetate | cytosol | 1.2.1.29, 1.2.1.3, 1.2.1.5 | ALDH3B1 or ALDH3B2 or ALDH3A1 or ALDH1A3 | -
34DHPLACOX LPAREN NADP RPAREN | 2 H+ + Nicotinamide adenine dinucleotide phosphate - reduced + 3-4-Dihydroxyphenylacetate -> H2O + Nicotinamide adenine dinucleotide phosphate + 3,4-Dihydroxyphenylacetaldehyde | cytosol | 1.2.1.5 | ALDH3B2 or ALDH3B1 or ALDH3A1 | -
34DHPLACOX LPAREN NADP RPAREN | H2O + Nicotinamide adenine dinucleotide phosphate + 3,4-Dihydroxyphenylacetaldehyde -> 2 H+ + Nicotinamide adenine dinucleotide phosphate - reduced + 3-4-Dihydroxyphenylacetate | cytosol | 1.2.1.5 | ALDH3B2 or ALDH3B1 or ALDH3A1 | -
4 Hydroxyphenylpyruvateoxygen oxidoreductase | O2 + 3-(4-Hydroxyphenyl)pyruvate -> CO2 + Homogentisate C8H7O4 | cytosol | 1.13.11.27 | HPD | -
Homogentisateoxygen 1 2 oxidoreductase  decyclizing | O2 + Homogentisate C8H7O4 -> H+ + 4 Maleylacetoacetate C8H6O6 | cytosol | 1.13.11.5 | HGD | -
Maleylacetoacetate isomerase | 4 Maleylacetoacetate C8H6O6 -> 4 Fumarylacetoacetate C8H6O6 | cytosol | 5.2.1.2 | GSTZ1 or GSTZ1 or GSTZ1 | -
Fumarylacetoacetase | H2O + 4 Fumarylacetoacetate C8H6O6 -> H+ + Acetoacetate + Fumarate | cytosol | 3.7.1.2 | FAH | -
3-Hydroxy-L-tyrosine carboxy-lyase | H+ + 34dhphe c -> CO2 + Dopamine | cytosol | 4.1.1.28 | DDC | -
Dopamine beta-monooxygenase | O2 + Dopamine + L-Ascorbate -> H2O + Nrpphr c + Dhdascb c | cytosol | 1.14.17.1 | MOXD1 or DBH | -
4-[(1R)-2-Amino-1-hydroxyethyl]-1,2-benzenediol:oxygen oxidoreductase(deaminating)(flavin-containing) | H2O + O2 + Nrpphr c -> Hydrogen peroxide + Ammonium + 3,4-Dihydroxymandelaldehyde | cytosol | 1.4.3.4 | MAOA or MAOB | -
Noradrenaline N-methyltransferase | S-Adenosyl-L-methionine + Nrpphr c -> H+ + S-Adenosyl-L-homocysteine + Adrnl c | cytosol | 2.1.1.28 | PNMT | -
4-[(1R)-1-Hydroxy-2-(methylamino)ethyl]-1,2-benzenediol:oxygen oxidoreductase(deaminating)(flavin-containing) | H2O + O2 + Adrnl c -> Hydrogen peroxide + 3,4-Dihydroxymandelaldehyde + Mma c | cytosol | 1.4.3.4 | MAOA or MAOB | -
Methylamine:oxygen oxidoreductase (deaminating) (copper-containing) | H2O + O2 + Mma c -> Hydrogen peroxide + Ammonium + Formaldehyde | cytosol | 1.4.3.21, 1.4.3.6 | AOC3 or AOC1 or AOC2 or AOC2 | -
Formaldehyde dehydrogenase | Nicotinamide adenine dinucleotide + Formaldehyde + Reduced glutathione -> H+ + Nicotinamide adenine dinucleotide - reduced + S-Formylglutathione | cytosol | 1.1.1.284, 1.2.1.1 | ADH5 | -
Formaldehyde dehydrogenase | H+ + Nicotinamide adenine dinucleotide - reduced + S-Formylglutathione -> Nicotinamide adenine dinucleotide + Formaldehyde + Reduced glutathione | cytosol | 1.1.1.284, 1.2.1.1 | ADH5 | -
S-Formylglutathione hydralase | H+ + Formate + Reduced glutathione -> H2O + S-Formylglutathione | cytosol | 3.1.2.12 | ESD | -
S-Formylglutathione hydralase | H2O + S-Formylglutathione -> H+ + Formate + Reduced glutathione | cytosol | 3.1.2.12 | ESD | -
S-Adenosyl-L-methionine:catechol O-methyltransferase | S-Adenosyl-L-methionine + Adrnl c -> H+ + S-Adenosyl-L-homocysteine + Mepi c | cytosol | 2.1.1.6 | COMTD1 | -
Norepinephrine Sulfotransferase | 3'-Phosphoadenylyl sulfate + Nrpphr c -> H+ + Adenosine 3',5'-bisphosphate + Nrpphrsf c | cytosol | - | SULT1A3 or SULT1A3 or SULT1A3 | -
Dopamine Sulfotransferase | 3'-Phosphoadenylyl sulfate + Dopamine -> H+ + Adenosine 3',5'-bisphosphate + Dopasf c | cytosol | 2.8.2.1 | SULT1A2 or SULT1A1 or SULT1A2 or SULT1A3 or SULT1A1 or SULT1A3 or SULT1A1 or SULT1A1 or SULT1A3 or SULT1A1 | -
3-Methoxy-4-hydroxyphenylglycolaldehyde:NAD+ oxidoreductase | H2O + Nicotinamide adenine dinucleotide + 3m4hpga c -> 2 H+ + Nicotinamide adenine dinucleotide - reduced + 3mox4hoxm c | cytosol | 1.2.1.5 | ALDH3B2 or ALDH1A3 or ALDH3B1 or ALDH3A1 | -
3MOX4HOXPGALDOX LPAREN NADP RPAREN | 2 H+ + Nicotinamide adenine dinucleotide phosphate - reduced + 3mox4hoxm c -> H2O + Nicotinamide adenine dinucleotide phosphate + 3m4hpga c | cytosol | 1.2.1.5 | ALDH3B2 or ALDH1A3 or ALDH3B1 or ALDH3A1 | -
3MOX4HOXPGALDOX LPAREN NADP RPAREN | H2O + Nicotinamide adenine dinucleotide phosphate + 3m4hpga c -> 2 H+ + Nicotinamide adenine dinucleotide phosphate - reduced + 3mox4hoxm c | cytosol | 1.2.1.5 | ALDH3B2 or ALDH1A3 or ALDH3B1 or ALDH3A1 | -
4HOXPACDOX LPAREN NADP RPAREN | H2O + Nicotinamide adenine dinucleotide phosphate + 4-Hydroxyphenylacetaldehyde -> 2 H+ + Nicotinamide adenine dinucleotide phosphate - reduced + 4-Hydroxyphenylacetate | cytosol | 1.2.1.5 | ALDH3B2 or ALDH1A3 or ALDH3B1 or ALDH3A1 | -
4HOXPACDOX LPAREN NADP RPAREN | 2 H+ + Nicotinamide adenine dinucleotide phosphate - reduced + 4-Hydroxyphenylacetate -> H2O + Nicotinamide adenine dinucleotide phosphate + 4-Hydroxyphenylacetaldehyde | cytosol | 1.2.1.5 | ALDH3B2 or ALDH1A3 or ALDH3B1 or ALDH3A1 | -
Dopachrome tautomerase | L dpchrm c -> 56dihindlcrbxlt c | cytosol | 5.3.3.12 | DCT | -
Dopachrome tautomerase | 56dihindlcrbxlt c -> L dpchrm c | cytosol | 5.3.3.12 | DCT | -
TYRASE | 56dihindlcrbxlt c -> Melanin c | cytosol | - | TYRP1 | -
L-dopachrome isomerase 1 | O2 + 2 2c23dh56dhoxin c -> 2 H2O + 2 L dpchrm c | cytosol | - | TYR | -
Dopaquinone isomerase 1 | Dopaqn c -> H+ + 2c23dh56dhoxin c | cytosol | - | - | -
Dopaquinone isomerase 1 | H+ + 2c23dh56dhoxin c -> Dopaqn c | cytosol | - | - | -
Iodide:hydrogen-peroxide oxidoreductase 2 | Iodine c + 3ityr L c -> H+ + I c + 35diotyr c | cytosol | 1.11.1.8 | TPO or TPO or TPO or TPO or TPO | -
Iodide:hydrogen-peroxide oxidoreductase 3 | Hydrogen peroxide + 35diotyr c + 3ityr L c -> 2 H2O + 2amac c + Triodthy c | cytosol | 1.11.1.8 | TPO or TPO or TPO or TPO or TPO | -
Triiodothyronine Sulfotransferase | 3'-Phosphoadenylyl sulfate + Triodthy c -> H+ + Adenosine 3',5'-bisphosphate + Triodthysuf c | cytosol | 2.8.2.1 | SULT1A1 or SULT1A1 or SULT1A1 or SULT1A1 or SULT1A1 | -
Iodide:hydrogen-peroxide oxidoreductase 4 | Hydrogen peroxide + 2 35diotyr c -> 2 H2O + 2amac c + Thyox L c | cytosol | 1.11.1.8 | TPO or TPO or TPO or TPO or TPO | -
Thyroid peroxidase | Hydrogen peroxide + 2 H+ + 2 I c -> 2 H2O + Iodine c | cytosol | 1.11.1.8 | TPO or TPO or TPO or TPO or TPO | -
Iodide:hydrogen-peroxide oxidoreductase | Iodine c + L-Tyrosine -> H+ + I c + 3ityr L c | cytosol | 1.11.1.8 | TPO or TPO or TPO or TPO or TPO | -
Tyramine Sulfotransferase | 3'-Phosphoadenylyl sulfate + Tyramine -> H+ + Adenosine 3',5'-bisphosphate + Tymsf c | cytosol | - | SULT1A3 or SULT1A1 or SULT1A3 or SULT1A1 or SULT1A1 or SULT1A1 or SULT1A1 or SULT1A3 | -
Tyrosine 3-monooxygenase | O2 + Tetrahydrobiopterin + L-Tyrosine -> 34dhphe c + Thbpt4acam c | cytosol | - | TH or TH or TH | -
Tyrosine:dopa oxidase (dopaquinone producing 2) | O2 + 2 34dhphe c -> 2 H2O + 2 Dopaqn c | cytosol | 1.14.18.1 | TYR | -
L-Tyrosine carboxy-lyase | H+ + L-Tyrosine -> CO2 + Tyramine | cytosol | 4.1.1.25, 4.1.1.28 | DDC | -
Tyramine:oxygen oxidoreductase(deaminating)(flavin-containing) (cytosol) | H2O + O2 + Tyramine -> Hydrogen peroxide + Ammonium + 4-Hydroxyphenylacetaldehyde | cytosol | 1.4.3.21, 1.4.3.22, 1.4.3.4 | MAOA or MAOB | -
Tyrosine:dopa oxidase | O2 + 2 L-Tyrosine -> 2 34dhphe c | cytosol | 1.14.18.1 | TYR | -
Tyrosine transaminase | 2-Oxoglutarate + L-Tyrosine -> 3-(4-Hydroxyphenyl)pyruvate + L-Glutamate | cytosol | 2.6.1.1, 2.6.1.5, 2.6.1.57 | GOT1 | -
Tyrosine transaminase | 3-(4-Hydroxyphenyl)pyruvate + L-Glutamate -> 2-Oxoglutarate + L-Tyrosine | cytosol | 2.6.1.1, 2.6.1.5, 2.6.1.57 | GOT1 | -